De Novo Triacylglycerol Biosynthesis TG(i-21:0/13:0/12:0) (SMP0040767, PW041671)

Organism: Homo sapiens
Category: Metabolic

Description
A triglyceride (TG, triacylglycerol, TAG, or triacylglyceride) is an ester derived from glycerol and three fatty acids. Triglycerides are the main constituents of body fat in humans and other animals, as well as vegetable fat. They are also present in the blood to enable the bidirectional transference of adipose fat and blood glucose from the liver, and are a major component of human skin oils. (Wikipedia) De novo biosynthesis of triglycerides is also known as the phosphatidic acid pathway, and it is mainly associated with the liver and adipose tissue. All membrane-localized enzymes are coloured dark green in the image. First, dihydroxyacetone phosphate (or glycerone phosphate) from glycolysis is used by the cytosolic enzyme glycerol-3-phosphate dehydrogenase [NAD(+)] to synthesize sn-glycerol 3-phosphate. Second, the mitochondrial outer membrane enzyme glycerol-3-phosphate acyltransferase esterifies an acyl-group to the sn-1 position of sn-glycerol 3-phosphate to form 1-acyl-sn-glycerol 3-phosphate (lysophosphatidic acid or LPA). The next three steps are localized to the endoplasmic reticulum membrane. The enzyme 1-acyl-sn-glycerol-3-phosphate acyltransferase converts LPA into phosphatidic acid (1,2-diacyl-sn-glycerol 3-phosphate) by esterifying an acyl-group to the sn-2 position of the glycerol backbone. Next, magnesium-dependent phosphatidate phosphatase catalyzes the conversion of phosphatidic acid into diacylglycerol. Last, the enzyme diacylglycerol O-acyltransferase synthesizes triacylglycerol from diacylglycerol and a fatty acyl-CoA.

Proteins
Glycerol-3-phosphate acyltransferase 1, mitochondrial (GPAM, Q9HCL2); Glycerol-3-phosphate dehydrogenase [NAD(+)], cytoplasmic (GPD1, P21695); 1-acyl-sn-glycerol-3-phosphate acyltransferase alpha (AGPAT1, Q99943); Diacylglycerol O-acyltransferase 1 (DGAT1, O75907); Phosphatidate phosphatase LPIN1 (LPIN1, Q14693)

Metabolites
Coenzyme A; DG(i-21:0/13:0/0:0); Dihydroxyacetone phosphate; Glycerol 3-phosphate; Hydrogen Ion; Isoheneicosanoyl-CoA; LPA(i-21:0/0:0); Lauroyl-CoA; NAD; NADH; PA(i-21:0/13:0); Phosphate; TG(i-21:0/13:0/12:0); Tridecanoyl-CoA; Water

Reactions and transport
1. NADH + Dihydroxyacetone phosphate + Hydrogen Ion => NAD + Glycerol 3-phosphate; catalyst: Glycerol-3-phosphate dehydrogenase [NAD(+)], cytoplasmic (GPD1)
2. Isoheneicosanoyl-CoA + Glycerol 3-phosphate => Coenzyme A + LPA(i-21:0/0:0); catalyst: Glycerol-3-phosphate acyltransferase 1, mitochondrial (GPAM)
3. LPA(i-21:0/0:0) + Tridecanoyl-CoA => Coenzyme A + PA(i-21:0/13:0); catalyst: 1-acyl-sn-glycerol-3-phosphate acyltransferase alpha (AGPAT1)
4. Water + PA(i-21:0/13:0) => DG(i-21:0/13:0/0:0) + Phosphate; catalyst: Phosphatidate phosphatase LPIN1 (LPIN1)
5. DG(i-21:0/13:0/0:0) + Lauroyl-CoA => Coenzyme A + TG(i-21:0/13:0/12:0); catalyst: Diacylglycerol O-acyltransferase 1 (DGAT1)

Linked pathways
Glycolysis via Dihydroxyacetone phosphate

References
PMID 18238778, PMID 21873652, PMID 16214399, PMID 8944226, PMID 24549054, PMID 7772607, PMID 14702039, PMID 17974005